Valine degradation in an organism or community that the file does not name
Subsystem of Flavobacterium johnsonia johnsoniae UW101 SEED model (ModelSEED/ProjectNotebooks), a genome-scale metabolic model of an organism or community that the file does not name. It holds 5 reactions and 4 genes.

1. 3-Hydroxy-2-methylpropanoate:NAD+ oxidoreductase, EC 1.1.1.31
   NAD + 3-Hydroxyisobutyrate <-> NADH + H+ + 3-Oxo-2-methylpropanoate  (cytosol)
   Genes: peg.4714

2. (S)-3-Hydroxyisobutyryl-CoA hydro-lyase, EC 4.2.1.17
   H2O + Methacrylyl-CoA <-> (S)-3-Hydroxyisobutyryl-CoA  (cytosol)
   Genes: peg.932

3. 2-methylpropanoyl-CoA:enzyme N6-(dihydrolipoyl)lysine, EC 2.3.1.168
   Dihydrolipoamide + Isobutyryl-CoA <-> CoA + S-(2-Methylpropionyl)-dihydrolipoamide  (cytosol)
   Genes: peg.4949

4. rxn07431, EC 1.2.4.4
   Lipoamide + 2-Methyl-1-hydroxypropyl-TPP <-> TPP + S-(2-Methylpropionyl)-dihydrolipoamide  (cytosol)
   Genes: peg.2824

5. rxn07430, EC 1.2.4.4
   TPP + H+ + 3-Methyl-2-oxobutanoate -> CO2 + 2-Methyl-1-hydroxypropyl-TPP  (cytosol)
   Genes: peg.2824